One subsystem of Path2Models BMID000000141808, a genome-scale metabolic model of Mycoplasma genitalium (strain ATCC 33530 / G-37 / NCTC 10195): 19 reactions and 14 genes.
The model assigns no subsystems; reactions are grouped by the KEGG pathway of their KEGG reaction, so a group may be only a fragment of its pathway. Arrows are two-way because the pipeline did not curate directions.

1. acetyl-CoA:phosphate acetyltransferase, EC 2.3.1.8
   CoA + acetyl phosphate(2-) <=> acetyl-CoA(4-) + phosphate  (intracellular)
   Genes: MG_299 or MetaCyc_GH2R_335_MONOMER

2. acetyl-CoA:enzyme N6-(dihydrolipoyl)lysine S-acetyltransferase, EC 2.3.1.12
   dihydrolipoylprotein + acetyl-CoA(4-) <=> CoA + [Dihydrolipoyllysine-residue acetyltransferase] S-acetyldihydrolipoyllysine  (intracellular)
   Genes: MG_272 or MG_271 or MG_273 or MG_274

3. R03270, EC 1.2.4.1
   H(+) + [Dihydrolipoyllysine-residue acetyltransferase] S-acetyldihydrolipoyllysine + Thiamine diphosphate <=> 2-Hydroxyethyl-ThPP + Enzyme N6-(lipoyl)lysine  (intracellular)
   Genes: MG_273 or MG_274 or MG_271 or MG_272

4. pyruvate:thiamin diphosphate acetaldehydetransferase (decarboxylating), EC 1.2.4.1, 2.2.1.6, 4.1.1.1
   H(+) + H(+) + pyruvate + Thiamine diphosphate <=> CO(2) + 2-Hydroxyethyl-ThPP  (intracellular)
   Genes: MG_273 or MG_274 or MG_271 or MG_272 or MetaCyc_GH2R_302_MONOMER or MetaCyc_GH2R_303_MONOMER

5. pyruvate:ferredoxin 2-oxidoreductase (CoA-acetylating), EC 1.2.7.-, 1.2.7.1
   H(+) + CO(2) + reduced ferredoxin + acetyl-CoA(4-) <=> CoA + oxidized ferredoxin + pyruvate  (intracellular)
   Genes: MG_271 or MG_272 or MG_273 or MG_274

6. (S)-Lactate:NAD+ oxidoreductase, EC 1.1.1.27
   H(+) + NADH(2-) + pyruvate <=> (S)-lactate + NAD(+)  (intracellular)
   Genes: MG_460 or MetaCyc_GH2R_513_MONOMER

7. (S)-Lactate:ferricytochrome-c 2-oxidoreductase, EC 1.1.2.3
   2 H(+) + pyruvate + 2 ferrocytochrome c <=> (S)-lactate + 2 ferricytochrome c  (intracellular)
   Genes: MG_460

8. (S)-Lactate:oxaloacetate oxidoreductase, EC 1.1.99.7
   pyruvate + (S)-malate <=> (S)-lactate + oxaloacetate  (intracellular)
   Genes: MG_460

9. (S)-malate:NAD+ oxidoreductase, EC 1.1.1.299, 1.1.1.37, 1.1.1.38
   H(+) + NADH(2-) + oxaloacetate <=> NAD(+) + (S)-malate  (intracellular)
   Genes: MetaCyc_GH2R_513_MONOMER

10. (S)-malate hydro-lyase (fumarate-forming), EC 4.2.1.2
   H2O + fumarate(2-) <=> (S)-malate  (intracellular)

11. enzyme N6-(dihydrolipoyl)lysine:NAD+ oxidoreductase, EC 1.8.1.4
   H(+) + NADH(2-) + Enzyme N6-(lipoyl)lysine <=> dihydrolipoylprotein + NAD(+)  (intracellular)
   Genes: MG_271 or MG_272 or MG_273 or MG_274

12. acetaldehyde:NAD+ oxidoreductase (CoA-acetylating), EC 1.2.1.10
   H(+) + NADH(2-) + acetyl-CoA(4-) <=> CoA + acetaldehyde + NAD(+)  (intracellular)

13. (R)-Lactate:NAD+ oxidoreductase, EC 1.1.1.28
   H(+) + NADH(2-) + pyruvate <=> (R)-lactate + NAD(+)  (intracellular)

14. ATP:pyruvate 2-O-phosphotransferase, EC 2.7.1.40
   pyruvate + ATP <=> H(+) + ADP + phosphoenolpyruvate  (intracellular)
   Genes: MG_216 or MetaCyc_GH2R_228_MONOMER

15. NTP:pyruvate O2-phosphotransferase, EC 2.7.1.40
   pyruvate + ribonucleoside triphosphate <=> ribonucleoside diphosphate + phosphoenolpyruvate  (intracellular)
   Genes: MG_216

16. ATP:pyruvate,water phosphotransferase, EC 2.7.9.2
   H2O + pyruvate + ATP <=> 2 H(+) + AMP + phosphoenolpyruvate + phosphate  (intracellular)
   Genes: MG_216

17. Acetyl-CoA:formate C-acetyltransferase, EC 1.97.1.4, 2.3.1.54
   CoA + pyruvate <=> acetyl-CoA(4-) + formate  (intracellular)
   Genes: MG_271 or MG_272 or MG_273 or MG_274

18. ATP:acetate phosphotransferase, EC 2.7.2.1, 2.7.2.15
   acetyl phosphate(2-) + ADP <=> acetate + ATP  (intracellular)
   Genes: MG_357 or MetaCyc_GH2R_411_MONOMER

19. diphosphate:acetate phosphotransferase, EC 2.7.2.12
   acetyl phosphate(2-) + phosphate <=> diphosphate(3-) + acetate  (intracellular)
   Genes: MG_357

Genes: MG_273, MG_274, MG_271, MG_272, MetaCyc_GH2R_302_MONOMER, MetaCyc_GH2R_303_MONOMER, MG_460, MetaCyc_GH2R_513_MONOMER, MG_216, MetaCyc_GH2R_228_MONOMER, MG_299, MetaCyc_GH2R_335_MONOMER, MG_357, MetaCyc_GH2R_411_MONOMER

Subsystem: Pyruvate metabolism